Latilactobacillus_curvatus_ELA214061__testmultiplegenomes.RAST.fbamodel (TheMEMOLab/SalmonMicrobialGenomeAtlas_SMGA): genome-scale metabolic model of Latilactobacillus curvatus
File Latilactobacillus_curvatus_ELA214061__testmultiplegenomes.RAST.fbamodel.sbml in the GitHub repository TheMEMOLab/SalmonMicrobialGenomeAtlas_SMGA.

The model has 823 reactions, 917 metabolites and 481 genes. Metabolites by compartment: cytosol_0 713, extracellular_0 204.
The model file names no subsystems; reactions are grouped by the subsystem or pathway that their identifiers have in BiGG, VMH, KEGG or MetaCyc, so a group may be only a fragment of its pathway.

Subsystems (reactions, genes):
- Reactions with no subsystem: 209, 167
- Transport: 114, 82
- Exchange and demand reactions: 103, 0
- Purine metabolism: 51, 47
- Pyrimidine metabolism: 49, 28
- Glycolysis / Gluconeogenesis: 16, 23
- Lipopolysaccharide biosynthesis: 16, 1
- Porphyrin and chlorophyll metabolism: 15, 3
- Alanine, aspartate and glutamate metabolism: 11, 11
- Amino sugar and nucleotide sugar metabolism: 11, 12
- Ubiquinone and other terpenoid-quinone biosynthesis: 11, 1
- Terpenoid backbone biosynthesis: 10, 9
- Pentose phosphate pathway: 9, 9
- Pantothenate and CoA biosynthesis: 9, 6
- One carbon pool by folate: 9, 6
- Peptidoglycan biosynthesis: 8, 6
- Galactose metabolism: 7, 9
- Nicotinate and nicotinamide metabolism: 7, 5
- Glycine, serine and threonine metabolism: 7, 10
- Glycerophospholipid metabolism: 6, 8
- Pyruvate metabolism: 6, 7
- Fatty acid elongation: 6, 1
- Streptomycin biosynthesis: 6, 4
- Arginine and proline metabolism: 6, 3
- Cysteine and methionine metabolism: 6, 6
- Thiamine metabolism: 6, 6
- Fatty acid biosynthesis: 6, 2
- Phenylalanine, tyrosine and tryptophan biosynthesis: 5, 5
- Starch and sucrose metabolism: 5, 6
- Methane metabolism: 4, 3
- Propanoate metabolism: 4, 6
- Glyoxylate and dicarboxylate metabolism: 4, 4
- Fructose and mannose metabolism: 4, 5
- Lysine biosynthesis: 4, 2
- Carbon fixation in photosynthetic organisms: 3, 2
- Glutathione metabolism: 3, 2
- Folate biosynthesis: 3, 3
- D-Glutamine and D-glutamate metabolism: 3, 3
- glycerol-3-phosphate to cytochrome bo oxidase electron transfer: 2, 1
- Taurine and hypotaurine metabolism: 2, 4
- Phenylalanine metabolism: 2, 4
- Riboflavin metabolism: 2, 1
- Glycerolipid metabolism: 2, 4
- Inositol phosphate metabolism: 2, 1
- Pentose and glucuronate interconversions: 2, 4
- Lipoic acid metabolism: 2, 1
- Vitamin B6 metabolism: 2, 1
- D-Alanine metabolism: 2, 3
- Valine, leucine and isoleucine biosynthesis: 2, 1
- superpathway of chorismate metabolism: 2, 0
- Lipid A-core biosynthesis (E. coli K-12): 2, 0
- (aminomethyl)phosphonate degradation: 1, 1
- Fatty Acid Degradation: 1, 1
- glycerol degradation I: 1, 3
- 1,3-propanediol biosynthesis (engineered): 1, 1
- Carbon fixation pathways in prokaryotes: 1, 1
- superoxide radicals degradation: 1, 1
- ATP biosynthesis: 1, 7
- superpathway of methylglyoxal degradation: 1, 1
- aerobic respiration I (cytochrome c): 1, 3
- sedoheptulose bisphosphate bypass: 1, 1
- pentose phosphate pathway (oxidative branch) I: 1, 1
- Butanoate metabolism: 1, 1
- methanogenesis from H2 and CO2: 1, 2
- Biosynthesis of siderophore group nonribosomal peptides: 1, 2
- Nitrogen metabolism: 1, 0
- poly(ribitol phosphate) wall teichoic acid biosynthesis I (B. subtilis): 1, 1
- Synthesis and degradation of ketone bodies: 1, 1
- Lysine degradation: 1, 0
- Butirosin and neomycin biosynthesis: 1, 1
- rubber biosynthesis: 1, 1
- glycerol degradation V: 1, 4
- heterolactic fermentation: 1, 2
- Tryptophan metabolism: 1, 0
- ophiobolin F biosynthesis: 1, 2
- Sulfur metabolism: 1, 3
- enterobacterial common antigen biosynthesis: 1, 1
- Valine, leucine and isoleucine degradation: 1, 1
- Benzoate degradation: 1, 1
- 9-decynoate biosynthesis: 1, 1
- thiamine diphosphate biosynthesis I (E. coli): 1, 1
- L-lysine degradation VII: 1, 0
- pyruvate fermentation to acetate and lactate I: 1, 4
- iron reduction and absorption: 1, 0
- choline-O-sulfate degradation: 1, 0
- Biotin metabolism: 1, 0

Biomass reaction GramNegativeBiomass auto biomass: 0.00280616 UDP-N-acetylglucosamine + 0.0311453 Phosphatidylglycerol dioctadecanoyl + 0.00280616 10-Formyltetrahydrofolate + 0.427934 L-Alanine + 0.00280616 Co2+ + 0.00280616 FMN + 0.184355 L-Proline + 0.135407 GTP + 0.375389 L-Leucine + 0.241799 L-Isoleucine + 0.00280616 Siroheme + 0.00280616 Fe2+ + 0.00280616 5-Methyltetrahydrofolate + RNA transcription + 0.00280616 BIOT + 0.00280616 Cu2+ + 0.00280616 GSH + 0.00280616 FAD + 0.0185855 TTP + 0.00280616 Putrescine + 0.0134585 dGTP + 0.00280616 Calomide + 0.00280616 Sulfate + 0.00280616 Mg + 0.219088 L-Glutamate + 0.120677 L-Tyrosine + DNA replication + 0.00280616 NAD + 0.00280616 Riboflavin + 0.50987 Glycine + 0.00280616 ACP + Protein biosynthesis + 35.5403 H2O + 0.285438 L-Lysine + 0.00280616 Tetrahydrofolate + 0.00280616 Ubiquinone-8 + 0.0134585 dCTP + 0.00280616 Cl- + 0.0908319 UTP + 0.0185855 dATP + 0.0311453 phosphatidylethanolamine dioctadecanoyl + 0.00280616 Pyridoxal phosphate + 0.0841036 CTP + 0.211073 L-Threonine + 0.00280616 K+ + 0.00280616 S-Adenosyl-L-methionine + 0.0250106 Bactoprenyl diphosphate + 0.00280616 Heme + 0.00280616 Spermidine + 0.200831 L-Aspartate + 0.0761465 L-Cysteine + 0.00280616 Mn2+ + 0.200831 L-Asparagine + 0.0250106 Peptidoglycan polymer (n subunits) + 40.1102 ATP + 0.00280616 Zn2+ + 0.00280616 2-Demethylmenaquinone 8 + 0.246697 L-Arginine + 0.00280616 fe3 + 0.00280616 Menaquinone 8 + 0.00280616 NADP + 0.154519 L-Phenylalanine + 0.0792636 L-Histidine + 0.127801 L-Methionine + 0.219088 L-Glutamine + 0.0311453 Stearoylcardiolipin (B. subtilis) + 0.0250106 core oligosaccharide lipid A + 0.00280616 CoA + 0.179456 L-Serine + 0.352233 L-Valine + 0.00280616 Ca2+ + 0.00280616 TPP + 0.0472019 L-Tryptophan => 0.0250106 Peptidoglycan polymer (n-1 subunits) + 39.9972 Phosphate + 40 ADP + Biomass + 0.00280616 Dimethylbenzimidazole + 0.00280616 Cobinamide + 0.484606 PPi + 40 H+ + 0.00280616 apo-ACP